One subsystem of Clostridium tetani E88 (ModelSEED/ProjectNotebooks), a genome-scale metabolic model of Clostridium tetani E88: 6 reactions and 4 genes.
The model file names no subsystems; reactions are grouped by the subsystem or pathway that their identifiers have in BiGG, VMH, KEGG or MetaCyc, so a group may be only a fragment of its pathway.

1. L-Valine:2-oxoglutarate aminotransferase, EC 2.6.1.42, 2.6.1.6
   2-Oxoglutarate + L-Valine <=> 3-Methyl-2-oxobutanoate + L-Glutamate  (cytosol)
   Genes: peg_1555

2. L-Leucine:2-oxoglutarate aminotransferase, EC 2.6.1.42, 2.6.1.6, 2.6.1.67
   L-Leucine + 2-Oxoglutarate <=> L-Glutamate + 4MOP  (cytosol)
   Genes: peg_1555

3. L-Isoleucine:2-oxoglutarate aminotransferase, EC 2.6.1.42
   2-Oxoglutarate + L-Isoleucine <=> 3MOP + L-Glutamate  (cytosol)
   Genes: peg_1555

4. (2S,3S)-3-hydroxy-2-methylbutanoyl-CoA:NAD+ oxidoreductase, EC 1.1.1.178, 1.1.1.35
   NAD + 2-methyl-3-hydroxy-butyryl-CoA <=> H+ + 2-Methylacetoacetyl-CoA + NADH  (cytosol)
   Genes: peg_2174

5. Propanoyl-CoA:acetyl-CoA C-acyltransferase, EC 2.3.1.16, 2.3.1.9
   Propionyl-CoA + Acetyl-CoA <=> 2-Methylacetoacetyl-CoA + CoA  (cytosol)
   Genes: peg_239

6. (2S,3S)-3-Hydroxy-2-methylbutanoyl-CoA hydro-liase, EC 4.2.1.17
   2-methyl-3-hydroxy-butyryl-CoA <=> H2O + Tiglyl-CoA  (cytosol)
   Genes: GAP

Genes: peg_1555, peg_2174, GAP, peg_239

Subsystem: Valine, leucine and isoleucine degradation